A KEGG organism pathway
Organism: Prevotella nigrescens (Prokaryotes > Bacteria > Bacteroidota > Prevotella)
Projected from a reference pathway through KEGG orthologs, so not all of it need apply to this organism.
Only part of this genome's gene assignments is listed here.

Reaction sequence 1 (genes listed for only part of it)
1. D-Ribulose 5-phosphate + Formaldehyde <=> D-arabino-Hex-3-ulose 6-phosphate. Reaction R05338.
2. D-arabino-Hex-3-ulose 6-phosphate <=> D-Fructose 6-phosphate. Reaction R05339.
3. D-Fructose 6-phosphate <=> D-Fructose 1,6-bisphosphate. ATP + D-Fructose 6-phosphate <=> ADP + D-Fructose 1,6-bisphosphate (R00756, EC 2.7.1.11). Catalysed by 6-phosphofructokinase 1: pfkA (J5A59_09390).
4. D-Fructose 1,6-bisphosphate <=> D-Glyceraldehyde 3-phosphate. D-Fructose 1,6-bisphosphate <=> Glycerone phosphate + D-Glyceraldehyde 3-phosphate (R01068, EC 4.1.2.13). Catalysed by fructose-bisphosphate aldolase, class II: J5A59_11660.

Further reactions
  Fumarate <=> (S)-Malate. (S)-Malate <=> Fumarate + H2O (R01082, EC 4.2.1.2). Catalysed by fumarate hydratase subunit alpha: J5A59_01380.
  Acetyl-CoA <=> Pyruvate. 2 Reduced ferredoxin + Acetyl-CoA + CO2 + 2 H+ <=> 2 Oxidized ferredoxin + Pyruvate + CoA (R01196, EC 1.2.7.1, 1.2.7.11). Catalysed by 2-oxoglutarate/2-oxoacid ferredoxin oxidoreductase subunit alpha: J5A59_05010; 2-oxoglutarate/2-oxoacid ferredoxin oxidoreductase subunit beta: J5A59_05015, J5A59_10050; pyruvate-ferredoxin/flavodoxin oxidoreductase: nifJ (J5A59_00855).
  Acetyl-CoA <=> Pyruvate. Pyruvate + CoA + Oxidized flavodoxin <=> Acetyl-CoA + CO2 + Reduced flavodoxin (R10866, EC 1.2.8.1). Catalysed by pyruvate-ferredoxin/flavodoxin oxidoreductase: nifJ.
  Succinate <=> Succinyl-CoA. ATP + Succinate + CoA <=> ADP + Orthophosphate + Succinyl-CoA (R00405, EC 6.2.1.5). Catalysed by succinyl-CoA synthetase alpha subunit: sucD (J5A59_05025); succinyl-CoA synthetase beta subunit: sucC (J5A59_05020).
  Succinyl-CoA <=> 2-Oxoglutarate. 2 Reduced ferredoxin + Succinyl-CoA + CO2 + 2 H+ <=> 2 Oxidized ferredoxin + 2-Oxoglutarate + CoA (R01197, EC 1.2.7.11, 1.2.7.3). Catalysed by 2-oxoglutarate/2-oxoacid ferredoxin oxidoreductase subunit alpha: J5A59_05010; 2-oxoglutarate/2-oxoacid ferredoxin oxidoreductase subunit beta: J5A59_05015, J5A59_10050.
  2-Oxoglutarate <=> L-Glutamate. L-Glutamate + NADP+ + H2O <=> 2-Oxoglutarate + Ammonia + NADPH + H+ (R00248, EC 1.4.1.4). Catalysed by glutamate dehydrogenase (NADP+): gdhA (J5A59_11565).
  3-Phospho-D-glyceroyl phosphate <=> D-Glyceraldehyde 3-phosphate. D-Glyceraldehyde 3-phosphate + Orthophosphate + NAD+ <=> 3-Phospho-D-glyceroyl phosphate + NADH + H+ (R01061, EC 1.2.1.12). Catalysed by glyceraldehyde 3-phosphate dehydrogenase (phosphorylating): gap (J5A59_10915).
  D-Erythrose 4-phosphate + Glycerone phosphate <=> Sedoheptulose 1,7-bisphosphate. Sedoheptulose 1,7-bisphosphate <=> Glycerone phosphate + D-Erythrose 4-phosphate (R01829, EC 4.1.2.13). Catalysed by fructose-bisphosphate aldolase, class II: J5A59_11660.
  Hydroxypyruvate <=> D-Glycerate. D-Glycerate + NAD+ <=> Hydroxypyruvate + NADH + H+ (R01388, EC 1.1.1.29). Catalysed by glycerate dehydrogenase: J5A59_09740.
  2-Phospho-D-glycerate <=> Phosphoenolpyruvate. 2-Phospho-D-glycerate <=> Phosphoenolpyruvate + H2O (R00658, EC 4.2.1.11). Catalysed by enolase 1/2/3: eno (J5A59_08345).
  D-Fructose 6-phosphate <=> alpha-D-Glucose 6-phosphate. alpha-D-Glucose 6-phosphate <=> D-Fructose 6-phosphate (R13199, EC 5.3.1.9). Catalysed by glucose-6-phosphate isomerase: J5A59_11435.
  alpha-D-Glucose 6-phosphate <=> beta-D-Glucose 6-phosphate (R02739, EC 5.3.1.9). Catalysed by glucose-6-phosphate isomerase: J5A59_11435.
  Acetyl phosphate <=> Acetyl-CoA. Acetyl-CoA + Orthophosphate <=> CoA + Acetyl phosphate (R00230, EC 2.3.1.8). Catalysed by phosphate acetyltransferase: pta (J5A59_03510).
  10-Formyltetrahydrofolate <=> 5,10-Methenyltetrahydrofolate. 5,10-Methenyltetrahydrofolate + H2O <=> 10-Formyltetrahydrofolate + H+ (R01655, EC 3.5.4.9). Catalysed by methylenetetrahydrofolate dehydrogenase (NADP+) / methenyltetrahydrofolate cyclohydrolase: folD (J5A59_10070).
  5,10-Methenyltetrahydrofolate <=> 5,10-Methylenetetrahydrofolate. 5,10-Methylenetetrahydrofolate + NADP+ <=> 5,10-Methenyltetrahydrofolate + NADPH (R01220, EC 1.5.1.5). Catalysed by methylenetetrahydrofolate dehydrogenase (NADP+) / methenyltetrahydrofolate cyclohydrolase: folD.
  4-Phospho-L-aspartate <=> L-Aspartate 4-semialdehyde. L-Aspartate 4-semialdehyde + Orthophosphate + NADP+ <=> 4-Phospho-L-aspartate + NADPH + H+ (R02291, EC 1.2.1.11). Catalysed by aspartate-semialdehyde dehydrogenase: J5A59_06580.
  Oxaloacetate <=> Phosphoenolpyruvate. ATP + Oxaloacetate <=> ADP + Phosphoenolpyruvate + CO2 (R00341, EC 4.1.1.49). Catalysed by phosphoenolpyruvate carboxykinase (ATP): pckA (J5A59_05800).
  Nitrite <=> Ammonia. Ammonia + 2 H2O + 6 Ferricytochrome c <=> Nitrite + 6 Ferrocytochrome c + 6 H+ (R05712, EC 1.7.2.2). Catalysed by nitrite reductase (cytochrome c-552): nrfA (J5A59_07280); cytochrome c nitrite reductase small subunit: nrfH (J5A59_07275).
  Glycolate <=> Glyoxylate. Glycolate + NAD+ <=> Glyoxylate + NADH + H+ (R00717, EC 1.1.1.29). Catalysed by glycerate dehydrogenase: J5A59_09740.
  Pyruvate <=> Phosphoenolpyruvate. ATP + Pyruvate <=> ADP + Phosphoenolpyruvate (R00200, EC 2.7.1.40). Catalysed by pyruvate kinase: pyk (J5A59_10020).
  Pyruvate <=> Acetyl-CoA. Pyruvate + CoA + NAD+ <=> Acetyl-CoA + CO2 + NADH + H+ (R00209, EC 1.2.1.104). Catalysed by dihydrolipoyl dehydrogenase: lpdA (J5A59_08790).
  Pyruvate <=> Acetyl-CoA. Acetyl-CoA + Formate <=> CoA + Pyruvate (R00212, EC 2.3.1.54). Catalysed by formate C-acetyltransferase: pflB (J5A59_01415).
  2-Oxoglutarate <=> Succinyl-CoA. 2-Oxoglutarate + CoA + NAD+ <=> Succinyl-CoA + CO2 + NADH + H+ (R08549, EC 1.2.1.105). Catalysed by dihydrolipoyl dehydrogenase: lpdA.
  Hydroxymethylbilane <=> Uroporphyrinogen III. Hydroxymethylbilane <=> Uroporphyrinogen III + H2O (R03165, EC 4.2.1.75). Catalysed by uroporphyrinogen-III synthase: J5A59_03130.
  alpha-D-Glucose 6-phosphate <=> beta-D-Fructose 6-phosphate (R02740, EC 5.3.1.9). Catalysed by glucose-6-phosphate isomerase: J5A59_11435.
  O-Phospho-L-serine <=> L-Serine. O-Phospho-L-serine + H2O <=> L-Serine + Orthophosphate (R00582, EC 3.1.3.3). Catalysed by phosphoserine phosphatase: serB (J5A59_09475).
  D-Fructose 1-phosphate <=> Glycerone phosphate. D-Fructose 1-phosphate <=> Glycerone phosphate + D-Glyceraldehyde (R02568, EC 4.1.2.13). Catalysed by fructose-bisphosphate aldolase, class II: J5A59_11660.
  beta-D-Glucose <=> beta-D-Glucose 6-phosphate. ATP + beta-D-Glucose <=> ADP + beta-D-Glucose 6-phosphate (R01600, EC 2.7.1.2). Catalysed by glucokinase: J5A59_08825.
  alpha-D-Glucose <=> alpha-D-Glucose 6-phosphate. ATP + alpha-D-Glucose <=> ADP + alpha-D-Glucose 6-phosphate (R01786, EC 2.7.1.2). Catalysed by glucokinase: J5A59_08825.
  O-Phospho-L-serine <=> 3-Phosphonooxypyruvate. O-Phospho-L-serine + 2-Oxoglutarate <=> 3-Phosphonooxypyruvate + L-Glutamate (R04173, EC 2.6.1.52). Catalysed by phosphoserine aminotransferase: serC (J5A59_10945).
  2,3,4,5-Tetrahydrodipicolinate <=> (2S,4S)-4-Hydroxy-2,3,4,5-tetrahydrodipicolinate. 2,3,4,5-Tetrahydrodipicolinate + NAD+ + H2O <=> (2S,4S)-4-Hydroxy-2,3,4,5-tetrahydrodipicolinate + NADH + H+ (R04198, EC 1.17.1.8). Catalysed by 4-hydroxy-tetrahydrodipicolinate reductase: dapB (J5A59_05535).
  2,3,4,5-Tetrahydrodipicolinate <=> (2S,4S)-4-Hydroxy-2,3,4,5-tetrahydrodipicolinate. 2,3,4,5-Tetrahydrodipicolinate + NADP+ + H2O <=> (2S,4S)-4-Hydroxy-2,3,4,5-tetrahydrodipicolinate + NADPH + H+ (R04199, EC 1.17.1.8). Catalysed by 4-hydroxy-tetrahydrodipicolinate reductase: dapB.

The pathway described above: Microbial metabolism in diverse environments - Prevotella nigrescens
KEGG pathway pni01120
Class: Pathway map

Modules complete in this genome
  Phosphate acetyltransferase-acetate kinase pathway, acetyl-CoA => acetate (M00579)
